Nucleotide sugar metabolism in Klebsiella pneumoniae subsp pneumoniae KPNIH8
Subsystem of AGORA2 Klebsiella pneumoniae subsp pneumoniae KPNIH8, a genome-scale metabolic model of Klebsiella pneumoniae subsp pneumoniae KPNIH8, version 2.01. It holds 6 reactions and 16 genes.
Reactions are grouped by the subsystem they have in other AGORA2 strains.

1. GTP:alpha-D-glucose-1-phosphate guanylyltransferase (AGPGT)
   D-Glucose 1-phosphate + GTP + H+ -> GDP-glucose + Diphosphate  (cytoplasm)
   Genes: KPNIH8_RS13865 or WP_002898180.1

2. CDP-3,6-dideoxy-D-glucose 2-epimerase (DDOGE)
   CDP-3,6-dideoxy-D-glucose <-> CDP-3,6-dideoxy-D-mannose  (cytoplasm)
   Genes: KPNIH8_RS06705 or WP_002883297.1

3. ADP:glucose-1-phosphate adenylyltransferase (G1PAT)
   ADP + D-Glucose 1-phosphate + H+ <-> ADP alpha-D-glucoside(2-) + phosphate  (cytoplasm)
   Genes: WP_002915159.1

4. Glucose-1-Phosphate Thymidylyltransferase (G1PTT), EC 2.7.7.24
   dTTP + D-Glucose 1-phosphate + H+ -> dTDP-glucose(2-) + Diphosphate  (cytoplasm)
   Genes: KPNIH8_RS06720 or WP_004152486.1 or KPNIH8_RS01325 or WP_002883307.1
   MetaNetX MNXR69063

5. DTDPglucose 4, 6-Dehydratase (TDPGDH), EC 4.2.1.46
   dTDP-glucose(2-) -> dTDP-4-dehydro-6-deoxy-alpha-D-glucose(2-) + H2O  (cytoplasm)
   Genes: WP_004152487.1 or KPNIH8_RS06715 or KPNIH8_RS00650 or WP_002883303.1 or KPNIH8_RS01320
   MetaNetX MNXR5009

6. ATP:D-ribose-5-phosphate 1-phosphotransferase (R5PPT)
   ATP + alpha-D-Ribose 5-phosphate <-> ADP + H+ + D-Ribose 1,5-bisphosphate  (cytoplasm)
   Genes: KPNIH8_RS16010 or WP_002910100.1